A KEGG organism pathway
Organism: Zunongwangia profunda (Prokaryotes > Bacteria > Bacteroidota > Zunongwangia) (part 7 of 7)
Derived from the reference map by orthology, which does not show that the pathway is active here.

## Further reactions
  Arabinan <=> L-Arabinose. Arabinan + H2O <=> Arabinan + L-Arabinose (R01762, EC 3.2.1.55). Catalysed by alpha-L-arabinofuranosidase: ZPR_1376, ZPR_2141, ZPR_2145; arabinoxylan arabinofuranohydrolase: ZPR_1028, ZPR_1030.
  Lactose <=> alpha-D-Glucose + D-Galactose. Lactose + H2O <=> alpha-D-Glucose + D-Galactose (R01678, EC 3.2.1.23). Catalysed by beta-galactosidase: ZPR_0911, ZPR_1008, ZPR_1388, ZPR_1541, ZPR_2491, ZPR_3502.
  sn-Glycerol 3-phosphate <=> Glycerone phosphate. sn-Glycerol 3-phosphate + NAD+ <=> Glycerone phosphate + NADH + H+ (R00842, EC 1.1.1.94). Catalysed by glycerol-3-phosphate dehydrogenase (NAD(P)+): ZPR_0332.
  sn-Glycerol 3-phosphate <=> Glycerone phosphate. sn-Glycerol 3-phosphate + NADP+ <=> Glycerone phosphate + NADPH + H+ (R00844, EC 1.1.1.94). Catalysed by glycerol-3-phosphate dehydrogenase (NAD(P)+): ZPR_0332.
  sn-Glycerol 3-phosphate <=> Glycerol. ATP + Glycerol <=> ADP + sn-Glycerol 3-phosphate (R00847, EC 2.7.1.30). Catalysed by glycerol kinase: ZPR_0767.
  sn-Glycerol 3-phosphate <=> Glycerone phosphate. sn-Glycerol 3-phosphate + FAD <=> Glycerone phosphate + FADH2 (R00848, EC 1.1.5.3). Catalysed by glycerol-3-phosphate dehydrogenase: ZPR_0766.
  1-Organyl-2-lyso-sn-glycero-3-phosphocholine <=> 1-Radyl-2-acyl-sn-glycero-3-phosphocholine. 1-Radyl-2-acyl-sn-glycero-3-phosphocholine + H2O <=> 1-Organyl-2-lyso-sn-glycero-3-phosphocholine + Carboxylate (R07387, EC 3.1.1.4). Catalysed by phospholipase A1/A2: ZPR_0295.
  N-Acetyl-D-glucosamine 6-phosphate <=> N-Acetylmuramic acid 6-phosphate. (R)-Lactate + N-Acetyl-D-glucosamine 6-phosphate <=> N-Acetylmuramic acid 6-phosphate + H2O (R08555, EC 4.2.1.126). Catalysed by N-acetylmuramic acid 6-phosphate etherase: ZPR_4717.
  1-Aminocyclopropane-1-carboxylate <=> 2-Oxobutanoate. 1-Aminocyclopropane-1-carboxylate + H2O <=> 2-Oxobutanoate + Ammonia (R00997, EC 3.5.99.7). Catalysed by 1-aminocyclopropane-1-carboxylate deaminase: ZPR_0795.
  Phytic acid <=> D-myo-Inositol 1,2,4,5,6-pentakisphosphate. Phytic acid + H2O <=> D-myo-Inositol 1,2,4,5,6-pentakisphosphate + Orthophosphate (R03371, EC 3.1.3.8). Catalysed by 3-phytase: ZPR_4475.
  Globotriaosylceramide <=> Globoside. H2O + Globoside <=> N-Acetyl-D-galactosamine + Globotriaosylceramide (R05963, EC 3.2.1.52). Catalysed by hexosaminidase: ZPR_4178, ZPR_4314, ZPR_4718.
  GM3 <=> GM2. GM2 + H2O <=> GM3 + N-Acetyl-D-galactosamine (R06004, EC 3.2.1.52). Catalysed by hexosaminidase: ZPR_4178, ZPR_4314, ZPR_4718.
  5-Dehydro-4-deoxy-D-glucuronate <=> (4S)-4,6-Dihydroxy-2,5-dioxohexanoate (R04383, EC 5.3.1.17). Catalysed by 4-deoxy-L-threo-5-hexosulose-uronate ketol-isomerase: ZPR_2962.
  Ethanolamine <=> Acetaldehyde. Ethanolamine <=> Acetaldehyde + Ammonia (R00749, EC 4.3.1.7). Catalysed by ethanolamine ammonia-lyase large subunit: ZPR_1898; ethanolamine ammonia-lyase small subunit: ZPR_1897.
  D-Glucose 6-phosphate <=> D-Glucose. ATP + D-Glucose <=> ADP + D-Glucose 6-phosphate (R00299, EC 2.7.1.2). Catalysed by glucokinase: ZPR_2494.
  D-Glucose 6-phosphate <=> D-Fructose 6-phosphate (R00771, EC 5.3.1.9). Catalysed by glucose-6-phosphate isomerase: ZPR_0194.
  D-Ornithine <=> 5-Amino-2-oxopentanoic acid. D-Ornithine + 2-Oxo acid <=> 5-Amino-2-oxopentanoic acid + D-Amino acid (R02459, EC 2.6.1.21). Catalysed by D-alanine transaminase: ZPR_1250.
  Lactosylceramide <=> Glucosylceramide. Lactosylceramide + H2O <=> Glucosylceramide + D-Galactose (R03355, EC 3.2.1.23). Catalysed by beta-galactosidase: ZPR_0911, ZPR_1008, ZPR_1388, ZPR_1541, ZPR_2491, ZPR_3502.
  Lactosylceramide sulfate <=> Gangliotriaosylceramide-II3 sulfate. Gangliotriaosylceramide-II3 sulfate + H2O <=> Lactosylceramide sulfate + N-Acetyl-D-galactosamine (R12963, EC 3.2.1.52). Catalysed by hexosaminidase: ZPR_4178, ZPR_4314, ZPR_4718.
  Glutathione <=> Cys-Gly. Glutathione + H2O <=> Cys-Gly + L-Glutamate (R00494, EC 3.4.19.13). Catalysed by gamma-glutamyltranspeptidase / glutathione hydrolase: ZPR_2284, ZPR_4704.
  Cys-Gly <=> Glycine + L-Cysteine. Cys-Gly + H2O <=> L-Cysteine + Glycine (R00899, EC 3.4.11.2, 3.4.13.-). Catalysed by aminopeptidase N: ZPR_1204, ZPR_1992; dipeptidase D: ZPR_1684.
  Glutathione <=> (5-L-Glutamyl)-L-amino acid. Glutathione + L-Amino acid <=> Cys-Gly + (5-L-Glutamyl)-L-amino acid (R01262, EC 2.3.2.2). Catalysed by gamma-glutamyltranspeptidase / glutathione hydrolase: ZPR_2284, ZPR_4704.
  R-S-Glutathione <=> R-S-Cysteinylglycine. R-S-Glutathione + H2O <=> R-S-Cysteinylglycine + L-Glutamate (R03916, EC 2.3.2.2). Catalysed by gamma-glutamyltranspeptidase / glutathione hydrolase: ZPR_2284, ZPR_4704.
  R-S-Cysteinylglycine <=> S-Substituted L-cysteine. R-S-Cysteinylglycine + H2O <=> S-Substituted L-cysteine + Glycine (R04951, EC 3.4.11.2, 3.4.13.-). Catalysed by aminopeptidase N: ZPR_1204, ZPR_1992; dipeptidase D: ZPR_1684.
  Glutathione disulfide <=> Glutathione. 2 Glutathione + NADP+ <=> Glutathione disulfide + NADPH + H+ (R00115, EC 1.8.1.7). Catalysed by glutathione reductase (NADPH): ZPR_4028, ZPR_4602.
  Glutathione disulfide <=> Glutathione. Hydrogen peroxide + 2 Glutathione <=> Glutathione disulfide + 2 H2O (R00274, EC 1.11.1.9). Catalysed by glutathione peroxidase: ZPR_0771, ZPR_1590.
  L-Fucose <=> L-Fucono-1,5-lactone. L-Fucose + NAD+ <=> L-Fucono-1,5-lactone + NADH + H+ (R08926, EC 1.1.1.122). Catalysed by D-threo-aldose 1-dehydrogenase: ZPR_1994.
  L-Fucono-1,5-lactone <=> L-Fuconate. L-Fucono-1,5-lactone + H2O <=> L-Fuconate (R10689, EC 3.1.1.120). Catalysed by L-fucono-1,5-lactonase: ZPR_4361.
  4-Hydroxy-2-oxoglutarate <=> Glyoxylate. 4-Hydroxy-2-oxoglutarate <=> Pyruvate + Glyoxylate (R00470, EC 4.1.3.42). Catalysed by 2-dehydro-3-deoxyphosphogluconate aldolase / (4S)-4-hydroxy-2-oxoglutarate aldolase: ZPR_2957.
  L-Asparagine <=> L-Aspartate. L-Asparagine + H2O <=> L-Aspartate + Ammonia (R00485, EC 3.5.1.1). Catalysed by L-asparaginase: ZPR_1789, ZPR_4547; L-asparaginase / beta-aspartyl-peptidase: ZPR_0296.
  L-Asparagine <=> L-Aspartate. ATP + L-Aspartate + L-Glutamine + H2O <=> AMP + Diphosphate + L-Asparagine + L-Glutamate (R00578, EC 6.3.5.4). Catalysed by asparagine synthase (glutamine-hydrolysing): ZPR_0229, ZPR_1112.
  ITP <=> IMP. ITP + H2O <=> IMP + Diphosphate (R00720, EC 3.6.1.66). Catalysed by XTP/dITP diphosphohydrolase: ZPR_2112.
  ITP <=> IDP. ATP + IDP <=> ADP + ITP (R00722, EC 2.7.4.6). Catalysed by nucleoside-diphosphate kinase: ZPR_1690.
  Ethanol <=> Acetaldehyde. Ethanol + NADP+ <=> Acetaldehyde + NADPH + H+ (R00746, EC 1.1.1.2). Catalysed by alcohol dehydrogenase (NADP+): ZPR_1868; alcohol dehydrogenase (NADP+): ZPR_1656.
  Ethanol <=> Acetaldehyde. Ethanol + NAD+ <=> Acetaldehyde + NADH + H+ (R00754, EC 1.1.1.1). Catalysed by alcohol dehydrogenase, propanol-preferring: ZPR_1705.
  Dolichyl phosphate D-mannose <=> GDP-mannose + Dolichyl phosphate. GDP-mannose + Dolichyl phosphate <=> GDP + Dolichyl phosphate D-mannose (R01009, EC 2.4.1.83). Catalysed by dolichol-phosphate mannosyltransferase: ZPR_0490.
  O-Acetyl-L-homoserine <=> L-Homocysteine. O-Acetyl-L-homoserine + Hydrogen sulfide <=> L-Homocysteine + Acetate (R01287, EC 2.5.1.49). Catalysed by O-acetylhomoserine (thiol)-lyase: ZPR_3635.
  2-Oxosuccinamate <=> Oxaloacetate. 2-Oxosuccinamate + H2O <=> Oxaloacetate + Ammonia (R00348, EC 3.5.1.3). Catalysed by omega-amidase: ZPR_0476.
  Acyl-[acyl-carrier protein] <=> trans-2,3-Dehydroacyl-[acyl-carrier protein]. Acyl-[acyl-carrier protein] + NADP+ <=> trans-2,3-Dehydroacyl-[acyl-carrier protein] + NADPH + H+ (R01404, EC 1.3.1.10). Catalysed by enoyl-[acyl-carrier protein] reductase I: ZPR_3242.
  1,4-beta-D-Xylan <=> D-Xylose. D-Xylose + 1,4-beta-D-Xylan <=> 1,4-beta-D-Xylan + H2O (R01433, EC 3.2.1.37). Catalysed by xylan 1,4-beta-xylosidase: ZPR_1027.
  D-Xylose <=> D-Xylulose (R01432, EC 5.3.1.5). Catalysed by xylose isomerase: ZPR_2995.
  Cob(I)alamin <=> Cobamide coenzyme. ATP + Cob(I)alamin <=> Triphosphate + Cobamide coenzyme (R01492, EC 2.5.1.17). Catalysed by cob(I)alamin adenosyltransferase: ZPR_1084.
  Deoxycytidine <=> dCMP. dCMP + H2O <=> Deoxycytidine + Orthophosphate (R01664, EC 3.1.3.5). Catalysed by 5'-nucleotidase: ZPR_2748, ZPR_3252; 5'/3'-nucleotidase: ZPR_0655.
  Deoxycytidine <=> dCMP. ATP + Deoxycytidine <=> ADP + dCMP (R01666, EC 2.7.1.74). Catalysed by deoxyadenosine/deoxycytidine kinase: ZPR_3651.
  Pyridoxal <=> Pyridoxamine. Pyridoxamine + H2O + Oxygen <=> Pyridoxal + Ammonia + Hydrogen peroxide (R01710, EC 1.4.3.5). Catalysed by pyridoxamine 5'-phosphate oxidase: ZPR_1909.
  Pyridoxal <=> Pyridoxine. Pyridoxine + Oxygen <=> Pyridoxal + Hydrogen peroxide (R01711, EC 1.4.3.5). Catalysed by pyridoxamine 5'-phosphate oxidase: ZPR_1909.
  (R)-S-Lactoylglutathione <=> (R)-Lactate. (R)-S-Lactoylglutathione + H2O <=> Glutathione + (R)-Lactate (R01736, EC 3.1.2.6). Catalysed by hydroxyacylglutathione hydrolase: ZPR_1794, ZPR_1810, ZPR_1996, ZPR_3019.
  D-Glucosamine <=> D-Glucosaminide. D-Glucosamine + D-Glucosaminide <=> D-Glucosaminide + H2O (R01966, EC 3.2.1.165). Catalysed by exo-1,4-beta-D-glucosaminidase: ZPR_2497.
  O-Acetyl-L-homoserine <=> L-Homocysteine. O-Acetyl-L-homoserine + Thiosulfate + Thioredoxin + H+ <=> L-Homocysteine + Sulfite + Thioredoxin disulfide + Acetate (R02026). Catalysed by O-acetylhomoserine (thiol)-lyase: ZPR_3635.
  (S)-Lactaldehyde <=> Methylglyoxal. (S)-Lactaldehyde + NADP+ <=> Methylglyoxal + NADPH + H+ (R02260, EC 1.1.1.283). Catalysed by methylglyoxal/glyoxal reductase: ZPR_1260.
  Arachidonate <=> Phosphatidylcholine. Phosphatidylcholine + H2O <=> 1-Acyl-sn-glycero-3-phosphocholine + Arachidonate (R01317, EC 3.1.1.4). Catalysed by phospholipase A1/A2: ZPR_0295.
  Nicotinamide-beta-riboside <=> Nicotinamide. Nicotinamide-beta-riboside + Orthophosphate <=> Nicotinamide + alpha-D-Ribose 1-phosphate (R02294, EC 2.4.2.1). Catalysed by purine-nucleoside phosphorylase: ZPR_4191.
  Nicotinamide-beta-riboside <=> Nicotinamide D-ribonucleotide. Nicotinamide D-ribonucleotide + H2O <=> Nicotinamide-beta-riboside + Orthophosphate (R02323, EC 3.1.3.5). Catalysed by 5'-nucleotidase: ZPR_2748, ZPR_3252; 5'/3'-nucleotidase: ZPR_0655.
  Nicotinamide D-ribonucleotide <=> NAD+. ATP + Nicotinamide D-ribonucleotide <=> Diphosphate + NAD+ (R00137, EC 2.7.7.18). Catalysed by nicotinate-nucleotide adenylyltransferase: ZPR_0333.
  L-Rhamnose <=> L-Rhamnulose (R02437, EC 5.3.1.14). Catalysed by L-rhamnose isomerase / sugar isomerase: ZPR_1550.
  Deoxycytidine <=> Deoxyuridine. Deoxycytidine + H2O <=> Deoxyuridine + Ammonia (R02485, EC 3.5.4.5). Catalysed by cytidine deaminase: ZPR_3925.
  Deoxyuridine <=> dUMP. ATP + Deoxyuridine <=> ADP + dUMP (R02099, EC 2.7.1.21). Catalysed by thymidine kinase: ZPR_4610.
  Deoxyuridine <=> dUMP. dUMP + H2O <=> Deoxyuridine + Orthophosphate (R02102, EC 3.1.3.5). Catalysed by 5'-nucleotidase: ZPR_2748, ZPR_3252; 5'/3'-nucleotidase: ZPR_0655.
  Deoxyuridine <=> Uracil. Deoxyuridine + Orthophosphate <=> Uracil + 2-Deoxy-D-ribose 1-phosphate (R02484, EC 2.4.2.3, 2.4.2.4, 2.4.2.1). Catalysed by uridine phosphorylase: ZPR_2700; thymidine phosphorylase: ZPR_3410; purine-nucleoside phosphorylase: ZPR_4191.
  (R)-Lactaldehyde <=> Methylglyoxal. (R)-Lactaldehyde + NAD+ <=> Methylglyoxal + NADH + H+ (R02527, EC 1.1.1.79). Catalysed by glyoxylate/hydroxypyruvate reductase: ZPR_3640.
  (R)-S-Lactoylglutathione <=> Methylglyoxal. (R)-S-Lactoylglutathione <=> Glutathione + Methylglyoxal (R02530, EC 4.4.1.5). Catalysed by lactoylglutathione lyase: ZPR_1641.
  beta-D-Fructose 6-phosphate <=> alpha-D-Glucose 6-phosphate. alpha-D-Glucose 6-phosphate <=> beta-D-Fructose 6-phosphate (R02740, EC 5.3.1.9). Catalysed by glucose-6-phosphate isomerase: ZPR_0194.
  3-Oxoacyl-[acyl-carrier protein] <=> (3R)-3-Hydroxyacyl-[acyl-carrier protein]. (3R)-3-Hydroxyacyl-[acyl-carrier protein] + NADP+ <=> 3-Oxoacyl-[acyl-carrier protein] + NADPH + H+ (R02767, EC 1.1.1.100). Catalysed by 3-oxoacyl-[acyl-carrier protein] reductase: ZPR_2378, ZPR_2616, ZPR_2775.
  (3R)-3-Hydroxyacyl-[acyl-carrier protein] <=> trans-2,3-Dehydroacyl-[acyl-carrier protein]. (3R)-3-Hydroxyacyl-[acyl-carrier protein] <=> trans-2,3-Dehydroacyl-[acyl-carrier protein] + H2O (R10208, EC 4.2.1.59). Catalysed by 3-hydroxyacyl-[acyl-carrier-protein] dehydratase: ZPR_2764; UDP-3-O-[3-hydroxymyristoyl] N-acetylglucosamine deacetylase / 3-hydroxyacyl-[acyl-carrier-protein] dehydratase: ZPR_2365.
  UDP-N-acetylmuramoyl-L-alanine <=> UDP-N-acetylmuramoyl-L-alanyl-D-glutamate. ATP + UDP-N-acetylmuramoyl-L-alanine + D-Glutamate <=> ADP + Orthophosphate + UDP-N-acetylmuramoyl-L-alanyl-D-glutamate (R02783, EC 6.3.2.9). Catalysed by UDP-N-acetylmuramoylalanine--D-glutamate ligase: ZPR_3810.
  UDP-N-acetylmuramoyl-L-alanyl-gamma-D-glutamyl-L-lysine <=> UDPMurNAc(oyl-L-Ala-D-gamma-Glu-L-Lys-D-Ala-D-Ala). ATP + UDP-N-acetylmuramoyl-L-alanyl-gamma-D-glutamyl-L-lysine + D-Alanyl-D-alanine <=> ADP + Orthophosphate + UDPMurNAc(oyl-L-Ala-D-gamma-Glu-L-Lys-D-Ala-D-Ala) (R04573, EC 6.3.2.10). Catalysed by UDP-N-acetylmuramoyl-tripeptide--D-alanyl-D-alanine ligase: ZPR_3928.
  UDPMurNAc(oyl-L-Ala-D-gamma-Glu-L-Lys-D-Ala-D-Ala) <=> MurAc(oyl-L-Ala-D-gamma-Glu-L-Lys-D-Ala-D-Ala)-diphospho-undecaprenol. UDPMurNAc(oyl-L-Ala-D-gamma-Glu-L-Lys-D-Ala-D-Ala) + di-trans,poly-cis-Undecaprenyl phosphate <=> UMP + MurAc(oyl-L-Ala-D-gamma-Glu-L-Lys-D-Ala-D-Ala)-diphospho-undecaprenol (R05629, EC 2.7.8.13). Catalysed by phospho-N-acetylmuramoyl-pentapeptide-transferase: ZPR_3811.
  MurAc(oyl-L-Ala-D-gamma-Glu-L-Lys-D-Ala-D-Ala)-diphospho-undecaprenol <=> Undecaprenyl-diphospho-N-acetylmuramoyl-(N-acetylglucosamine)-L-alanyl-gamma-D-glutamyl-L-lysyl-D-alanyl-D-alanine. MurAc(oyl-L-Ala-D-gamma-Glu-L-Lys-D-Ala-D-Ala)-diphospho-undecaprenol + UDP-N-acetyl-alpha-D-glucosamine <=> Undecaprenyl-diphospho-N-acetylmuramoyl-(N-acetylglucosamine)-L-alanyl-gamma-D-glutamyl-L-lysyl-D-alanyl-D-alanine + UDP (R05662, EC 2.4.1.227). Catalysed by UDP-N-acetylglucosamine--N-acetylmuramyl-(pentapeptide) pyrophosphoryl-undecaprenol N-acetylglucosamine transferase: ZPR_3808.
  XTP <=> Xanthosine 5'-phosphate. XTP + H2O <=> Xanthosine 5'-phosphate + Diphosphate (R02720, EC 3.6.1.66). Catalysed by XTP/dITP diphosphohydrolase: ZPR_2112.
  Tropine <=> Tropinone. Tropine + NADP+ <=> Tropinone + NADPH + H+ (R02832, EC 1.1.1.206). Catalysed by tropinone reductase I: ZPR_3764.
  Pantetheine <=> Pantetheine 4'-phosphate. ATP + Pantetheine <=> ADP + Pantetheine 4'-phosphate (R02971, EC 2.7.1.33). Catalysed by type III pantothenate kinase: ZPR_0638.
  Reduced coenzyme F420 <=> Coenzyme F420. Coenzyme F420 + Hydrogen <=> Reduced coenzyme F420 (R03025, EC 1.12.98.1). Catalysed by coenzyme F420 hydrogenase subunit beta: ZPR_0559.
  UDP-N-acetylmuramoyl-L-alanine <=> UDP-N-acetylmuramate. ATP + UDP-N-acetylmuramate + L-Alanine <=> ADP + Orthophosphate + UDP-N-acetylmuramoyl-L-alanine (R03193, EC 6.3.2.8). Catalysed by UDP-N-acetylmuramate--alanine ligase: ZPR_3807.
  2-Carboxy-2,5-dihydro-5-oxofuran-2-acetate <=> 2-Oxo-2,3-dihydrofuran-5-acetate. 2-Carboxy-2,5-dihydro-5-oxofuran-2-acetate <=> 2-Oxo-2,3-dihydrofuran-5-acetate + CO2 (R03470, EC 4.1.1.44). Catalysed by 4-carboxymuconolactone decarboxylase: ZPR_0741, ZPR_1296.
  Vitamin K1 epoxide <=> Phylloquinol. Gla protein + Vitamin K1 epoxide + H2O <=> Gla protein precursor + Phylloquinol + CO2 + Oxygen (R05144, EC 4.1.1.90). Catalysed by vitamin K-dependent gamma-carboxylase: ZPR_0452.
  3'-AMP <=> Adenosine. 3'-AMP + H2O <=> Adenosine + Orthophosphate (R01562, EC 3.1.3.6). Catalysed by 5'/3'-nucleotidase: ZPR_0655.
  3'-UMP <=> Uridine. 3'-UMP + H2O <=> Uridine + Orthophosphate (R01877, EC 3.1.3.6). Catalysed by 5'/3'-nucleotidase: ZPR_0655.
  Carbamate <=> Carbamoyl phosphate. ATP + Carbamate <=> ADP + Carbamoyl phosphate (R01395, EC 6.3.5.5). Catalysed by carbamoyl-phosphate synthase large subunit: ZPR_2048; carbamoyl-phosphate synthase small subunit: ZPR_3848.
  D-Allose 6-phosphate <=> D-Allulose 6-phosphate (R09030, EC 5.3.1.6). Catalysed by ribose 5-phosphate isomerase B: ZPR_0013, ZPR_2640.
  L-Selenocysteine <=> L-Alanine + Hydrogen selenide. L-Selenocysteine + Reduced acceptor <=> Hydrogen selenide + L-Alanine + Acceptor (R03599, EC 4.4.1.16). Catalysed by cysteine desulfurase / selenocysteine lyase: ZPR_0211.
  Selenophosphoric acid <=> L-Selenocysteinyl-tRNA(Sec). L-Seryl-tRNA(Sec) + Selenophosphoric acid <=> L-Selenocysteinyl-tRNA(Sec) + Orthophosphate (R08219, EC 2.9.1.1). Catalysed by L-seryl-tRNA(Ser) seleniumtransferase: ZPR_1745.
  Linoleate <=> Phosphatidylcholine. Phosphatidylcholine + H2O <=> 1-Acyl-sn-glycero-3-phosphocholine + Linoleate (R07064, EC 3.1.1.4). Catalysed by phospholipase A1/A2: ZPR_0295.
  Glutaminyl-tRNA <=> L-Glutamine. ATP + L-Glutamine + tRNA(Gln) <=> AMP + Diphosphate + Glutaminyl-tRNA (R03652, EC 6.1.1.18). Catalysed by glutaminyl-tRNA synthetase: ZPR_0023.
  2-Dehydro-3-deoxy-L-fuconate <=> L-Fuconate. L-Fuconate <=> 2-Dehydro-3-deoxy-L-fuconate + H2O (R03688, EC 4.2.1.68). Catalysed by L-fuconate dehydratase: ZPR_4366.
  Phylloquinone <=> Phylloquinol. Phylloquinone + NADH + H+ <=> Phylloquinol + NAD+ (R03816, EC 1.6.5.2). Catalysed by NAD(P)H dehydrogenase (quinone): ZPR_3710; NAD(P)H dehydrogenase (quinone): ZPR_2354; NAD(P)H dehydrogenase (quinone): ZPR_4468.
  3'-CMP <=> Cytidine. 3'-CMP + H2O <=> Cytidine + Orthophosphate (R02370, EC 3.1.3.6). Catalysed by 5'/3'-nucleotidase: ZPR_0655.
  Globoside <=> alpha-D-Galactosyl-(1->4)-beta-D-galactosyl-(1->4)-beta-D-glucosyl-(1<->1)-ceramide. alpha-D-Galactosyl-(1->4)-beta-D-galactosyl-(1->4)-beta-D-glucosyl-(1<->1)-ceramide + N-Acetyl-D-galactosamine <=> Globoside + H2O (R04184, EC 3.2.1.52). Catalysed by hexosaminidase: ZPR_4178, ZPR_4314, ZPR_4718.
  O-1-Alk-1-enyl-2-acyl-sn-glycero-3-phosphoethanolamine <=> 1-Alkenyl-2-acylglycerol. O-1-Alk-1-enyl-2-acyl-sn-glycero-3-phosphoethanolamine + H2O <=> 1-Alkenyl-2-acylglycerol + Ethanolamine phosphate (R07381, EC 3.1.4.3). Catalysed by phospholipase C: ZPR_3206.
  N-Acetyl-D-galactosaminyl-(N-acetylneuraminyl)-D-galactosyl-D-glucosylceramide <=> GM3. N-Acetyl-D-galactosaminyl-(N-acetylneuraminyl)-D-galactosyl-D-glucosylceramide + H2O <=> GM3 + N-Acetyl-D-galactosamine (R04586, EC 3.2.1.52). Catalysed by hexosaminidase: ZPR_4178, ZPR_4314, ZPR_4718.
  Phenylpropanoate <=> cis-3-(Carboxy-ethyl)-3,5-cyclo-hexadiene-1,2-diol. Phenylpropanoate + Oxygen + NADH + H+ <=> cis-3-(Carboxy-ethyl)-3,5-cyclo-hexadiene-1,2-diol + NAD+ (R06782, EC 1.14.12.19). Catalysed by 3-phenylpropionate/trans-cinnamate dioxygenase ferredoxin reductase component: ZPR_4195.
  L-Selenocystathionine <=> Selenohomocysteine. L-Selenocystathionine + H2O <=> Selenohomocysteine + Ammonia + Pyruvate (R04941, EC 4.4.1.13). Catalysed by cysteine-S-conjugate beta-lyase: ZPR_0341, ZPR_1658.
  Selenohomocysteine <=> L-Selenomethionine. Selenohomocysteine + 5-Methyltetrahydropteroyltri-L-glutamate <=> L-Selenomethionine + Tetrahydropteroyltri-L-glutamate (R09365, EC 2.1.1.13). Catalysed by 5-methyltetrahydrofolate--homocysteine methyltransferase: ZPR_3625, ZPR_3626.
  L-Selenomethionine <=> Selenomethionyl-tRNA(Met). ATP + L-Selenomethionine + tRNA(Met) <=> AMP + Diphosphate + Selenomethionyl-tRNA(Met) (R04773, EC 6.1.1.10). Catalysed by methionyl-tRNA synthetase: ZPR_4573.
  D-Urobilinogen <=> Bilirubin beta-diglucuronide. Bilirubin beta-diglucuronide + 2 H2O + 3 Reduced acceptor <=> D-Urobilinogen + 2 D-Glucuronate + 3 Acceptor (R04979, EC 3.2.1.31). Catalysed by beta-glucuronidase: ZPR_2938.
  GA2 <=> Lactosylceramide. GA2 + H2O <=> Lactosylceramide + N-Acetyl-D-galactosamine (R03492, EC 3.2.1.52). Catalysed by hexosaminidase: ZPR_4178, ZPR_4314, ZPR_4718.
  Guanosine 3'-phosphate <=> Guanosine. Guanosine 3'-phosphate + H2O <=> Guanosine + Orthophosphate (R02148, EC 3.1.3.6). Catalysed by 5'/3'-nucleotidase: ZPR_0655.
  trans-3-Chloroallyl aldehyde <=> trans-3-Chloro-2-propene-1-ol. trans-3-Chloro-2-propene-1-ol + NAD+ <=> trans-3-Chloroallyl aldehyde + NADH + H+ (R05233, EC 1.1.1.1). Catalysed by alcohol dehydrogenase, propanol-preferring: ZPR_1705.
  cis-3-Chloroallyl aldehyde <=> cis-3-Chloro-2-propene-1-ol. cis-3-Chloro-2-propene-1-ol + NAD+ <=> cis-3-Chloroallyl aldehyde + NADH + H+ (R05234, EC 1.1.1.1). Catalysed by alcohol dehydrogenase, propanol-preferring: ZPR_1705.
  Chloroacetic acid <=> Glycolate. Chloroacetic acid + H2O <=> Glycolate + Hydrochloric acid (R05287, EC 3.8.1.2). Catalysed by 2-haloacid dehalogenase: ZPR_0408.
  L-Allothreonine <=> Glycine. L-Allothreonine <=> Glycine + Acetaldehyde (R06171, EC 4.1.2.48). Catalysed by threonine aldolase: ZPR_2338.
  (6Z,9Z,12Z)-Octadecatrienoic acid <=> Linoleate. Linoleate + 2 Reduced ferredoxin + Oxygen + 2 H+ <=> (6Z,9Z,12Z)-Octadecatrienoic acid + 2 Oxidized ferredoxin + 2 H2O (R07063, EC 1.14.19.46). Catalysed by sn-1 linoleoyl-lipid 6-desaturase: ZPR_0940, ZPR_1492.
  1-(1-Alkenyl)-sn-glycero-3-phosphoethanolamine <=> O-1-Alk-1-enyl-2-acyl-sn-glycero-3-phosphoethanolamine. O-1-Alk-1-enyl-2-acyl-sn-glycero-3-phosphoethanolamine + H2O <=> 1-(1-Alkenyl)-sn-glycero-3-phosphoethanolamine + Carboxylate (R07379, EC 3.1.1.4). Catalysed by phospholipase A1/A2: ZPR_0295.
  (R)-Lipoate <=> Lipoyl-AMP. ATP + (R)-Lipoate <=> Diphosphate + Lipoyl-AMP (R07770, EC 6.3.1.20). Catalysed by lipoate---protein ligase: ZPR_0924.
  1D-chiro-Inositol <=> 1-Keto-D-chiro-inositol. 1D-chiro-Inositol + NAD+ <=> 1-Keto-D-chiro-inositol + NADH + H+ (R09951, EC 1.1.1.369). Catalysed by myo-inositol 2-dehydrogenase / D-chiro-inositol 1-dehydrogenase: ZPR_4220.
  2,3-Epoxymenaquinone <=> Menaquinol. 2,3-Epoxymenaquinone + Gla protein + H2O <=> Menaquinol + Gla protein precursor + CO2 + Oxygen (R09991, EC 4.1.1.90). Catalysed by vitamin K-dependent gamma-carboxylase: ZPR_0452.
  Linamarin <=> Acetone cyanohydrin. Linamarin + H2O <=> Acetone cyanohydrin + beta-D-Glucose (R10040, EC 3.2.1.21). Catalysed by beta-glucosidase: ZPR_1023, ZPR_1602, ZPR_1604, ZPR_3036, ZPR_3503, ZPR_3690, ZPR_4173, ZPR_4395; beta-glucosidase: ZPR_2651.
  L-Allothreonine <=> L-2-Amino-3-oxobutanoic acid. L-Allothreonine + NADP+ <=> L-2-Amino-3-oxobutanoic acid + NADPH + H+ (R10851, EC 1.1.1.381). Catalysed by 3-hydroxy acid dehydrogenase / malonic semialdehyde reductase: ZPR_0312.
  (S)-2-Aminobutanoate <=> 2-Oxobutanoate. (S)-2-Aminobutanoate + 2-Oxoglutarate <=> 2-Oxobutanoate + L-Glutamate (R10991, EC 2.6.1.42). Catalysed by branched-chain amino acid aminotransferase: ZPR_1637, ZPR_2522, ZPR_3127.
  (R)-Lipoate <=> Enzyme N6-(lipoyl)lysine. ATP + (R)-Lipoate + [Lipoyl-carrier protein]-L-lysine <=> Protein N6-(lipoyl)lysine + AMP + Diphosphate (R11143, EC 6.3.1.20). Catalysed by lipoate---protein ligase: ZPR_0924.
  H. pylori KDO2-lipid IVA <=> Stearoyl-KDO2-lipid IVA. Octadecanoyl-[acyl-carrier protein] + H. pylori KDO2-lipid IVA <=> Stearoyl-KDO2-lipid IVA + Acyl-carrier protein (R12193, EC 2.3.1.-). Catalysed by Kdo2-lipid IVA lauroyltransferase/acyltransferase: ZPR_1737.
  (R)-Lipoate <=> Lipoylprotein. ATP + (R)-Lipoate + Glycine cleavage system H <=> Lipoylprotein + AMP + Diphosphate (R12433, EC 6.3.1.20). Catalysed by lipoate---protein ligase: ZPR_0924.
  Dihydrolipoate <=> Dihydrolipoyl-AMP. ATP + Dihydrolipoate <=> Dihydrolipoyl-AMP + Diphosphate (R12434). Catalysed by lipoate---protein ligase: ZPR_0924.
  Daidzin <=> Daidzein. Daidzin + H2O <=> Daidzein + beta-D-Glucose (R13051, EC 3.2.1.21). Catalysed by beta-glucosidase: ZPR_1023, ZPR_1602, ZPR_1604, ZPR_3036, ZPR_3503, ZPR_3690, ZPR_4173, ZPR_4395; beta-glucosidase: ZPR_2651.
  beta-L-Fucopyranose <=> L-Fucono-1,5-lactone. beta-L-Fucopyranose + NADP+ <=> L-Fucono-1,5-lactone + NADPH + H+ (R13105, EC 1.1.1.435). Catalysed by L-fucose dehydrogenase: ZPR_4360.
  Acyl-[acyl-carrier protein] + Malonyl-[acyl-carrier protein] <=> 3-Oxoacyl-[acyl-carrier protein] + CO2 + Acyl-carrier protein (R02768, EC 2.3.1.179, 2.3.1.41). Catalysed by 3-oxoacyl-[acyl-carrier-protein] synthase I: ZPR_2771; 3-oxoacyl-[acyl-carrier-protein] synthase II: ZPR_0279, ZPR_2768, ZPR_4500.

## Other genes on the map
  ZPR_2303: cbb3-type cytochrome c oxidase subunit III [K00406]
  ZPR_2302: conserved hypothetical protein [K00407]
  ZPR_1407: Cytochrome b/b6 domain protein [K00412]
  ZPR_0061: ATP synthase subunit A [K02108]
  ZPR_0063: ATP synthase subunit B [K02109]
  ZPR_0062: ATP synthase subunit C [K02110]
  ZPR_0065: F0F1 ATP synthase subunit alpha [K02111; EC 7.1.2.2, 7.2.2.1]
  ZPR_4515: F0F1 ATP synthase subunit beta [K02112; EC 7.1.2.2, 7.2.2.1]
  ZPR_0064: ATP synthase subunit delta (OSCP) [K02113]
  ZPR_4514: ATP synthase subunit epsilon [K02114]
  ZPR_0066: ATP synthase subunit gamma [K02115]
  ZPR_0584: cytochrome c oxidase subunit I [K02274; EC 7.1.1.9]
  ZPR_1402: cytochrome c oxidase, subunit I [K02274; EC 7.1.1.9]
  ZPR_0583: cytochrome c oxidase subunit II [K02275; EC 7.1.1.9]
  ZPR_1401: cytochrome c oxidase, subunit II [K02275; EC 7.1.1.9]
  ZPR_0596: cytochrome c oxidase subunit III [K02276; EC 7.1.1.9]
  ZPR_0597: cytochrome o ubiquinol oxidase subunit III [K02276; EC 7.1.1.9]
  ZPR_1403: cytochrome c oxidase, subunit I [K02276; EC 7.1.1.9]
  ZPR_0598: membrane protein [K02277; EC 7.1.1.9]
  ZPR_4699: glucosamine-6-phosphate deaminase [K02564; EC 3.5.99.6]
  ZPR_3099: RfaF-like lipopolysaccharide core biosynthesis glycosyl transferase [K02843; EC 2.4.99.24]
  ZPR_3813: FtsI-like transpeptidase/penicillin-binding protein [K03587; EC 3.4.16.4]
  ZPR_4618: monofunctional biosynthetic peptidoglycan transglycosylase [K03814; EC 2.4.99.28]
  ZPR_2426: NADH:quinone dehydrogenase [K03885; EC 1.6.5.9]
  ZPR_3398: putative NADH dehydrogenase [K03885; EC 1.6.5.9]
  ZPR_1406: Rieske (2Fe-2S) domain-containing protein [K03886; EC 7.1.1.8]
  ZPR_0092: bifunctional transglycosylase/transpeptidase penicillin-binding protein [K05366; EC 2.4.99.28, 3.4.16.4]
  ZPR_2556: bifunctional transglycosylase/transpeptidase penicillin-binding protein [K05366; EC 2.4.99.28, 3.4.16.4]
  ZPR_0658: penicillin-binding protein [K05515; EC 3.4.16.4]
  ZPR_3799: D-alanyl-D-alanine carboxypeptidase/D-alanyl-D-alanine endopeptidase [K07259; EC 3.4.16.4, 3.4.21.-]
  ZPR_2301: probable cytochrome oxidase subunit (cbb3-type) [K15862; EC 7.1.1.9]
  ZPR_4252: DoxX family protein [K16937; EC 1.8.5.2]
  ZPR_4600: membrane protein [K16937; EC 1.8.5.2]
  ZPR_2446: FG-GAP repeat-containing protein [K21162]
  ZPR_2447: FG-GAP repeat-containing protein [K21162]

The pathway described above: Metabolic pathways - Zunongwangia profunda
KEGG pathway zpr01100

## Modules complete in this genome
  Lysine biosynthesis, DAP aminotransferase pathway, aspartate => lysine (M00527)
  Valine/isoleucine biosynthesis, pyruvate => valine / 2-oxobutanoate => isoleucine (M00019)
  Tryptophan biosynthesis, chorismate => tryptophan (M00023)
  C10-C20 isoprenoid biosynthesis, bacteria (M00364)
  Histidine biosynthesis, PRPP => histidine (M00026)
  De novo purine biosynthesis, PRPP + glutamine => IMP (M00048)
  Adenine ribonucleotide biosynthesis, IMP => ADP,ATP (M00049)
  Guanine ribonucleotide biosynthesis, IMP => GDP,GTP (M00050)
  Pyrimidine ribonucleotide biosynthesis, UMP => UDP/UTP,CDP/CTP (M00052)
  Cytochrome c oxidase, cbb3-type (M00156)
  Deoxyribonucleotide biosynthesis, ADP/GDP/CDP/UDP => dATP/dGTP/dCTP/dUTP (M00053)
  beta-Oxidation, acyl-CoA synthesis (M00086)
  CMP-KDO biosynthesis, ribulose-5P => CMP-KDO (M00063)
  Formaldehyde assimilation, ribulose monophosphate pathway (M00345)
  Histidine degradation, histidine => N-formiminoglutamate => glutamate (M00045)
  Citrate cycle, first carbon oxidation, oxaloacetate => 2-oxoglutarate (M00010)
  Citrate cycle, second carbon oxidation, 2-oxoglutarate => oxaloacetate (M00011)
  Glycolysis, core module involving three-carbon compounds (M00002)
  Gluconeogenesis, oxaloacetate => fructose-6P (M00003)
  Pentose phosphate pathway (Pentose phosphate cycle) (M00004)
  PRPP biosynthesis, ribose-5P => PRPP (M00005)
  Pentose phosphate pathway, oxidative phase, glucose-6P => ribulose-5P (M00006)
  Glycolysis (Embden-Meyerhof pathway), glucose => pyruvate (M00001)
  Pantothenate biosynthesis, valine/L-aspartate => pantothenate (M00119)
  Pentose phosphate pathway, non-oxidative phase, fructose-6P => ribose-5P (M00007)
  Citrate cycle (TCA cycle, Krebs cycle) (M00009)
  Proline biosynthesis, glutamate => proline (M00015)
  Threonine biosynthesis, aspartate => homoserine => threonine (M00018)
  Coenzyme A biosynthesis, pantothenate => CoA (M00120)
  Heme biosynthesis, plants and bacteria, glutamate => heme (M00121)
  Biotin biosynthesis, pimeloyl-ACP/CoA => biotin (M00123)
  Lycopene biosynthesis, geranylgeranyl-PP => lycopene (M00097)
  Assimilatory sulfate reduction, sulfate => H2S (M00176)
  Cytochrome c oxidase, prokaryotes (M00155)
  Glycine cleavage system (M00621)
  Galactose degradation, Leloir pathway, galactose => alpha-D-glucose-1P (M00632)
  UDP-Gal biosynthesis, Gal => UDP-Gal (M00554)
  Isoleucine biosynthesis, threonine => 2-oxobutanoate => isoleucine (M00570)
  Galacturonate degradation, bacteria, galacturonate => pyruvate + glyceraldehyde-3P (M00631)
  F-type ATPase, prokaryotes and chloroplasts (M00157)
  Phosphate acetyltransferase-acetate kinase pathway, acetyl-CoA => acetate (M00579)
  Leucine biosynthesis, 2-oxoisovalerate => 2-oxoisocaproate (M00432)
  Fatty acid biosynthesis, initiation (M00082)
  Fatty acid biosynthesis, elongation (M00083)
  CAM (Crassulacean acid metabolism), dark (M00168)
  Pyruvate oxidation, pyruvate => acetyl-CoA (M00307)
  Phosphatidylethanolamine (PE) biosynthesis, PA => PS => PE (M00093)
  dTDP-L-Rha biosynthesis, Glc-1P => dTDP-L-Rha (M00793)
  Lipoic acid biosynthesis, plants and bacteria, octanoyl-ACP => dihydrolipoyl-E2/H (M00881)
  Proline degradation, proline => glutamate (M00970)
  Proline metabolism (M00972)
  Guanine ribonucleotide degradation, GMP => Urate (M00959)
  Thiamine salvage pathway, HMP/HET => TMP (M00899)
  GDP-L-Fuc biosynthesis, GDP-Man => GDP-L-Fuc (M01016)
  UDP-GalNAcA biosynthesis, UDP-GlcNAc => UDP-GalNAcA (M01036)
  UDP-GlcA/GalA biosynthesis, UDP-Glc => UDP-GlcA => UDP-GalA (M00999)
  Zeaxanthin biosynthesis, lycopene => beta-carotene => zeaxanthin (M01045)
  GDP-Man biosynthesis, Fru-6P => GDP-Man (M01000)

## Related pathways
  Glycolysis / Gluconeogenesis; Citrate cycle (TCA cycle); Pentose phosphate pathway; Pentose and glucuronate interconversions; Fructose and mannose metabolism; Galactose metabolism; Ascorbate and aldarate metabolism; Fatty acid biosynthesis; Fatty acid degradation; Mycolic acid biosynthesis; Ubiquinone and other terpenoid-quinone biosynthesis; Oxidative phosphorylation; Arginine biosynthesis; Purine metabolism; Pyrimidine metabolism; Alanine, aspartate and glutamate metabolism; Glycine, serine and threonine metabolism; Monobactam biosynthesis; Cysteine and methionine metabolism; Valine, leucine and isoleucine degradation; Valine, leucine and isoleucine biosynthesis; Lysine biosynthesis; Lysine degradation; Arginine and proline metabolism; Carbapenem biosynthesis; Histidine metabolism; Tyrosine metabolism; Phenylalanine metabolism; Benzoate degradation; Tryptophan metabolism; Phenylalanine, tyrosine and tryptophan biosynthesis; Novobiocin biosynthesis; beta-Alanine metabolism; Taurine and hypotaurine metabolism; Selenocompound metabolism; Cyanoamino acid metabolism; D-Amino acid metabolism; Glutathione metabolism; Starch and sucrose metabolism; Other glycan degradation; Amino sugar and nucleotide sugar metabolism; Streptomycin biosynthesis; Polyketide sugar unit biosynthesis; Acarbose and validamycin biosynthesis; Lipopolysaccharide biosynthesis; O-Antigen nucleotide sugar biosynthesis; Exopolysaccharide biosynthesis; Peptidoglycan biosynthesis; Teichoic acid biosynthesis; Glycerolipid metabolism; Inositol phosphate metabolism; Glycerophospholipid metabolism; Ether lipid metabolism; Linoleic acid metabolism; alpha-Linolenic acid metabolism; Sphingolipid metabolism; Pyruvate metabolism; Chloroalkane and chloroalkene degradation; Naphthalene degradation; Glyoxylate and dicarboxylate metabolism; Nitrotoluene degradation; Propanoate metabolism; Styrene degradation; Butanoate metabolism; C5-Branched dibasic acid metabolism; One carbon pool by folate; Methane metabolism; Carbon fixation by Calvin cycle; Other carbon fixation pathways; Thiamine metabolism; Riboflavin metabolism; Vitamin B6 metabolism; Nicotinate and nicotinamide metabolism; Pantothenate and CoA biosynthesis; Biotin metabolism; Lipoic acid metabolism; Folate biosynthesis; Porphyrin metabolism; Terpenoid backbone biosynthesis; Carotenoid biosynthesis; Pinene, camphor and geraniol degradation; Nitrogen metabolism; Sulfur metabolism; Caprolactam degradation; Degradation of flavonoids; Biosynthesis of various plant secondary metabolites; Biosynthesis of unsaturated fatty acids
